Cardiolipin Biosynthesis CL(16:1(9Z)/18:2(9Z,12Z)/18:1(9Z)/22:5(7Z,10Z,13Z,16Z,19Z)) (SMP0284606)

Organism: Mus musculus
Category: Metabolite Pathway / Metabolic

Description:
Cardiolipin (CL) is an important component of the inner mitochondrial membrane where it constitutes about 20% of the total lipid composition. It is essential for the optimal function of numerous enzymes that are involved in mitochondrial energy metabolism (Wikipedia). Cardiolipin biosynthesis occurs mainly in the mitochondria, but there also exists an alternative synthesis route for CDP-diacylglycerol that takes place in the endoplasmic reticulum. This second route may supplement this pathway. All membrane-localized enzymes are coloured dark green in the image. First, dihydroxyacetone phosphate (or glycerone phosphate) from glycolysis is used by the cytosolic enzyme glycerol-3-phosphate dehydrogenase [NAD(+)] to synthesize sn-glycerol 3-phosphate. Second, the mitochondrial outer membrane enzyme glycerol-3-phosphate acyltransferase esterifies an acyl-group to the sn-1 position of sn-glycerol 3-phosphate to form 1-acyl-sn-glycerol 3-phosphate (lysophosphatidic acid or LPA). Third, the enzyme 1-acyl-sn-glycerol-3-phosphate acyltransferase converts LPA into phosphatidic acid (PA or 1,2-diacyl-sn-glycerol 3-phosphate) by esterifying an acyl-group to the sn-2 position of the glycerol backbone. PA is then transferred to the inner mitochondrial membrane to continue cardiolipin synthesis. Fourth, magnesium-dependent phosphatidate cytidylyltransferase catalyzes the conversion of PA into CDP-diacylglycerol. Fifth, CDP-diacylglycerol--glycerol-3-phosphate 3-phosphatidyltransferase synthesizes phosphatidylglycerophosphate (PGP). Sixth, phosphatidylglycerophosphatase and protein-tyrosine phosphatase dephosphorylates PGP to form phosphatidylglycerol (PG). Last, cardiolipin synthase catalyzes the synthesis of cardiolipin by transferring a phosphatidyl group from a second CDP-diacylglycerol to PG. It requires a divalent metal cation cofactor.

Proteins:
Glycerol-3-phosphate dehydrogenase [NAD(+)], cytoplasmic (Gpd1, P13707); Glycerol-3-phosphate dehydrogenase [NAD(+)], cytoplasmic (Gpd1, Q5DTS5); 1-Acyl-sn-glycerol-3-phosphate acyltransferase epsilon (Agpat5, Q9D1E8); 1-acyl-sn-glycerol-3-phosphate acyltransferase epsilon (Agpat5, Q8CGN6); Phosphatidate cytidylyltransferase 2 (Cds2, Q99L43); Phosphatidate cytidylyltransferase 2 (Cds2, Q6NSU1); CDP-diacylglycerol--glycerol-3-phosphate 3-phosphatidyltransferase, mitochondrial (Pgs1, Q8BHF7); CDP-diacylglycerol--glycerol-3-phosphate 3-phosphatidyltransferase, mitochondrial (Pgs1, Q8R4R7); Phosphatidylglycerophosphatase and protein-tyrosine phosphatase 1 (Ptpmt1, Q66GT5); Phosphatidylglycerophosphatase and protein-tyrosine phosphatase 1 (Ptpmt1, Q9D622); Glycerol-3-phosphate acyltransferase; Cardiolipin synthase

Genes in the diagram:
Gpam, Crls1

Metabolites:
CDP-DG(16:1(9Z)/18:2(9Z,12Z)); CDP-DG(18:1(9Z)/22:5(7Z,10Z,13Z,16Z,19Z)); Coenzyme A; Cytidine monophosphate; Cytidine triphosphate; Dihydroxyacetone phosphate; Glycerol 3-phosphate; Hydrogen Ion; Linoleoyl-CoA; LysoPA(16:1(9Z)/0:0); NAD; NADH; PA(16:1(9Z)/18:2(9Z,12Z)); PG(16:0/16:0); PGP(16:1(9Z)/18:2(9Z,12Z)); Phosphate; Pyrophosphate; Water

Reactions among these elements:
1. Dihydroxyacetone phosphate + NADH => Glycerol 3-phosphate + NAD; enzyme: Glycerol-3-phosphate dehydrogenase [NAD(+)], cytoplasmic (Gpd1)
2. LysoPA(16:1(9Z)/0:0) + Linoleoyl-CoA => PA(16:1(9Z)/18:2(9Z,12Z)) + Coenzyme A; enzyme: 1-Acyl-sn-glycerol-3-phosphate acyltransferase epsilon (Agpat5)
3. Cytidine triphosphate + PA(16:1(9Z)/18:2(9Z,12Z)) => Pyrophosphate + CDP-DG(16:1(9Z)/18:2(9Z,12Z)); enzyme: Phosphatidate cytidylyltransferase 2 (Cds2)
4. CDP-DG(16:1(9Z)/18:2(9Z,12Z)) + Glycerol 3-phosphate => PGP(16:1(9Z)/18:2(9Z,12Z)) + Cytidine monophosphate; enzyme: CDP-diacylglycerol--glycerol-3-phosphate 3-phosphatidyltransferase, mitochondrial (Pgs1)

References:
PMID 3027100, PMID 3755721, PMID 3015943, PMID 1721057, PMID 16682971, PMID 16141072